Path2Models BMID000000141486: genome-scale metabolic model of Methanothermobacter marburgensis (strain DSM 2133 / 14651 / NBRC 100331 / OCM 82 / Marburg)
Generated automatically from KEGG and MetaCyc with the SuBliMinaL Toolbox for the Path2Models project (PMID 24180668). The file also holds 610 placeholder transport steps without genes, one for each metabolite, which are not listed.

The model has 522 reactions, 1162 metabolites and 450 genes. Metabolites by compartment: intracellular 565, extracellular 564, biomass 33.
The model assigns no subsystems; reactions are grouped by the KEGG pathway of their KEGG reaction, so a group may be only a fragment of its pathway. Arrows are two-way because the pipeline did not curate directions.

Subsystems (reactions, genes):
- Purine metabolism: 58, 58
- Methane metabolism: 42, 83
- Pyrimidine metabolism: 40, 43
- Porphyrin and chlorophyll metabolism: 34, 27
- Phenylalanine, tyrosine and tryptophan biosynthesis: 29, 20
- Pyruvate metabolism: 27, 33
- Arginine and proline metabolism: 24, 13
- Valine, leucine and isoleucine biosynthesis: 24, 13
- Aminoacyl-tRNA biosynthesis: 23, 26
- Glycolysis / Gluconeogenesis: 22, 29
- Citrate cycle (TCA cycle): 21, 28
- Cysteine and methionine metabolism: 20, 13
- Reactions with no subsystem: 19, 79
- Alanine, aspartate and glutamate metabolism: 19, 14
- Carbon fixation pathways in prokaryotes: 18, 39
- Valine, leucine and isoleucine degradation: 16, 18
- Glycine, serine and threonine metabolism: 15, 16
- Lysine biosynthesis: 15, 13
- Carbon fixation in photosynthetic organisms: 14, 9
- Amino sugar and nucleotide sugar metabolism: 14, 10
- Nicotinate and nicotinamide metabolism: 13, 7
- Pentose phosphate pathway: 12, 11
- Pantothenate and CoA biosynthesis: 11, 11
- Fructose and mannose metabolism: 10, 6
- Terpenoid backbone biosynthesis: 10, 7
- Riboflavin metabolism: 10, 8
- Ubiquinone and other terpenoid-quinone biosynthesis: 9, 6
- Histidine metabolism: 9, 10
- Propanoate metabolism: 8, 10
- Glyoxylate and dicarboxylate metabolism: 8, 10
- Nitrogen metabolism: 8, 9
- One carbon pool by folate: 7, 5
- Streptomycin biosynthesis: 7, 8
- Carotenoid biosynthesis: 7, 2
- Butanoate metabolism: 6, 13
- Thiamine metabolism: 6, 5
- Inositol phosphate metabolism: 5, 3
- Starch and sucrose metabolism: 5, 5
- C5-Branched dibasic acid metabolism: 5, 10
- Tyrosine metabolism: 5, 3
- Phenylalanine metabolism: 5, 4
- Selenocompound metabolism: 5, 4
- Folate biosynthesis: 5, 5
- Glycerophospholipid metabolism: 4, 3
- Isoquinoline alkaloid biosynthesis: 4, 3
- Polyketide sugar unit biosynthesis: 4, 5
- D-Glutamine and D-glutamate metabolism: 4, 3
- Galactose metabolism: 3, 4
- Benzoate degradation: 3, 3
- Cyanoamino acid metabolism: 3, 2
- Glucosinolate biosynthesis: 3, 1
- Biotin metabolism: 3, 2
- Peptidoglycan biosynthesis: 3, 3
- Fatty acid degradation: 2, 1
- Synthesis and degradation of ketone bodies: 2, 2
- Novobiocin biosynthesis: 2, 3
- Tropane, piperidine and pyridine alkaloid biosynthesis: 2, 2
- Vitamin B6 metabolism: 2, 3
- N-Glycan biosynthesis: 2, 4
- Pentose and glucuronate interconversions: 1, 1
- Fatty acid elongation: 1, 1
- Lysine degradation: 1, 1
- Tryptophan metabolism: 1, 1
- Betalain biosynthesis: 1, 1
- Dioxin degradation: 1, 1
- Benzoxazinoid biosynthesis: 1, 1
- Biosynthesis of vancomycin group antibiotics: 1, 1
- Nitrotoluene degradation: 1, 5
- Fatty acid biosynthesis: 1, 1
- Tetracycline biosynthesis: 1, 1
- Aflatoxin biosynthesis: 1, 1
- Various types of N-glycan biosynthesis: 1, 3
- Xylene degradation: 1, 1
- Taurine and hypotaurine metabolism: 1, 1
- Chloroalkane and chloroalkene degradation: 1, 5

Biomass reaction BIOMASS_REACTION: glycine + L-tyrosine zwitterion + L-aspartate(1-) + L-lysinium(1+) + L-threonine zwitterion + L-isoleucine zwitterion + L-leucine zwitterion + L-valine zwitterion + L-argininium(1+) + L-asparagine zwitterion + glutamate(1-) + L-glutamine zwitterion + L-proline + L-histidine zwitterion + L-alanine zwitterion + L-serine + L-cysteine zwitterion + L-methionine zwitterion + L-phenylalanine + L-tryptophan zwitterion + AMP + GMP(3-) + CMP + UMP(2-) + dAMP + dGMP(2-) + dCMP(2-) + dTMP + glycogen + ATP => ADP + phosphate + biomass